One subsystem of AGORA2 Escherichia coli DEC4F, a genome-scale metabolic model of Escherichia coli DEC4F, version 2.01: 38 reactions and 59 genes.

1. 6-phospho-beta-glucosidase, EC 3.2.1.86
   H2O + Salicin 6-phosphate → 2-(Hydroxymethyl)phenol + D-Glucose 6-phosphate  (cytosol)
   Genes: WP_000110348.1 or WP_001310226.1 or WP_000078748.1 or BC56_RS08715
   MetaNetX MNXR68225

2. alpha-D-Glucose 6-phosphate ketol-isomerase, EC 5.3.1.9
   D-Glucose 6-phosphate ⇌ beta-D-glucose 6-phosphate  (cytosol)
   Genes: BC56_RS03475 or WP_000789986.1
   MetaNetX MNXR69084

3. beta-D-Glucose 6-phosphate ketol-isomerase, EC 5.3.1.9
   beta-D-glucose 6-phosphate ⇌ D-Fructose 6-phosphate  (cytosol)
   Genes: WP_000789986.1 or BC56_RS03475
   MetaNetX MNXR82946

4. Phosphofructokinase, EC 2.7.1.11
   ATP + D-Fructose 6-phosphate → ADP + D-Fructose 1,6-bisphosphate + H+  (cytosol)
   Genes: 868154.3.2293_23.peg or 868154.3.4637_22.peg
   MetaNetX MNXR102507

5. Fructose-Bisphosphate Aldolase, EC 4.1.2.13
   D-Fructose 1,6-bisphosphate ⇌ Dihydroxyacetone phosphate + Glyceraldehyde 3-phosphate  (cytosol)
   Genes: 868154.3.2775_4.peg or 868154.3.3648_5.peg or 868154.3.4185_5.peg
   Rhea 14732; KEGG R01068; MetaNetX MNXR99459

6. Triose-Phosphate Isomerase, EC 5.3.1.1
   Dihydroxyacetone phosphate ⇌ Glyceraldehyde 3-phosphate  (cytosol)
   Genes: 868154.3.4641_45.peg
   KEGG R01015; MetaNetX MNXR104918

7. Glyceraldehyde-3-Phosphate Dehydrogenase, EC 1.2.1.12, 1.2.1.59
   Glyceraldehyde 3-phosphate + NAD+ + phosphate ⇌ 3-Phospho-D-glyceroyl phosphate + H+ + NADH  (cytosol)
   Rhea 10303; KEGG R01061; MetaNetX MNXR100040

8. Acylphosphatase, EC 3.6.1.7
   3-Phospho-D-glyceroyl phosphate + H2O → 3-Phospho-D-glycerate + H+ + phosphate  (cytosol)
   Genes: BC56_RS19890
   KEGG R01515; MetaNetX MNXR95410

9. Phosphoglycerate Kinase, EC 2.7.2.3
   3-Phospho-D-glycerate + ATP ⇌ 3-Phospho-D-glyceroyl phosphate + ADP  (cytosol)
   Genes: 868154.3.3649_30.peg
   Rhea 14804; KEGG R01512; MetaNetX MNXR102538

10. Diphosphoglyceromutase, EC 5.4.2.4
   3-Phospho-D-glyceroyl phosphate ⇌ 2,3-bisphosphonato-D-glycerate(5-) + H+  (cytosol)
   Genes: BC56_RS12700
   MetaNetX MNXR97765

11. Phosphoglycerate Mutase, EC 5.4.2.1, 5.4.2.11, 5.4.2.12
   D-Glycerate 2-phosphate ⇌ 3-Phospho-D-glycerate  (cytosol)
   Genes: 868154.3.4341_34.peg or 868154.3.5152_33.peg or 868154.3.639_33.peg
   Rhea 15904; KEGG R01518; MetaNetX MNXR102547

12. Fructose-Bisphosphatase, EC 3.1.3.11
   D-Fructose 1,6-bisphosphate + H2O → D-Fructose 6-phosphate + phosphate  (cytosol)
   Genes: 868154.3.3659_10.peg or 868154.3.4647_10.peg or 868154.3.4987_8.peg
   MetaNetX MNXR99465

13. Glucose-6-Phosphate Isomerase, EC 5.3.1.9
   D-Glucose 6-phosphate ⇌ D-Fructose 6-phosphate  (cytosol)
   Genes: 868154.3.4769_27.peg
   MetaNetX MNXR102535

14. phosphoglucomutase, EC 5.4.2.2
   beta D-Glucose 1-phosphate ⇌ beta-D-glucose 6-phosphate  (cytosol)
   Genes: (BC56_RS15905 or WP_000775783.1) or (WP_000775783.1 or BC56_RS15905)
   MetaNetX MNXR6562

15. Phosphoglucomutase, EC 5.4.2.2, 5.4.2.5, 5.4.2.8
   D-Glucose 1-phosphate ⇌ D-Glucose 6-phosphate  (cytosol)
   Genes: BC56_RS21995 or (WP_000775783.1 or BC56_RS15905)
   KEGG R08639; MetaNetX MNXR102548

16. Salicin 6 phosphate glucohydrolase, EC 3.2.1.86
   H2O + Salicin 6-phosphate → 2-(Hydroxymethyl)phenol + beta-D-glucose 6-phosphate  (cytosol)
   Genes: BC56_RS09680 or (WP_001310226.1 or WP_000078748.1 or WP_000110348.1 or BC56_RS08715) or (BC56_RS08715 or WP_000110348.1 or WP_001310226.1 or WP_000078748.1)
   MetaNetX MNXR54928

17. Arbutin 6-phosphate glucohydrolase, EC 3.2.1.86
   Arbutin 6-phosphate + H2O → D-Glucose 6-phosphate + Hydroquinone  (cytosol)
   Genes: BC56_RS08715 or WP_000110348.1 or WP_000078748.1 or WP_001310226.1
   MetaNetX MNXR80352

18. Arbutin 6-phosphate glucohydrolase, EC 3.2.1.86
   Arbutin 6-phosphate + H2O → beta-D-glucose 6-phosphate + Hydroquinone  (cytosol)
   Genes: BC56_RS09680 or (BC56_RS08715 or WP_000078748.1 or WP_001310226.1 or WP_000110348.1) or (WP_000078748.1 or WP_001310226.1 or WP_000110348.1 or BC56_RS08715)
   MetaNetX MNXR79708

19. alpha-D-Hexose 1-phosphate 1,6-phosphomutase
   alpha-D-Hexose 1-phosphate ⇌ alpha-D-Hexose 6-phosphate  (cytosol)
   Genes: WP_000775783.1 or BC56_RS15905

20. alcohol dehydrogenase (ethanol), EC 1.1.1.1, 1.1.1.71
   Ethanol + NAD+ ⇌ Acetaldehyde + H+ + NADH  (cytosol)
   Genes: (BC56_RS05535 or BC56_RS23665 or BC56_RS17430 or BC56_RS16650 or BC56_RS02300) or (BC56_RS23665 or BC56_RS05535 or BC56_RS02300 or BC56_RS16650 or BC56_RS17430)
   Rhea 25293; KEGG R00754; MetaNetX MNXR95725

21. Aldehyde Dehydrogenase (Acetaldehyde, NAD), EC 1.2.1.3, 1.2.1.5
   Acetaldehyde + H2O + NAD+ → Acetate + 2 H+ + NADH  (cytosol)
   Genes: WP_000153502.1 or WP_001301920.1 or WP_001075665.1 or WP_000048659.1 or WP_000115947.1
   Rhea 25297; KEGG R00710; MetaNetX MNXR95749

22. Acetyl Coenzyme A Synthetase, EC 6.2.1.1
   Acetate + ATP + CoA → Acetyl-CoA + AMP + Diphosphate  (cytosol)
   Rhea 23179; KEGG R00235; MetaNetX MNXR95413

23. pyruvate dehydrogenase (dihydrolipoamide) reversible, EC 2.3.1.12
   S-Acetyldihydrolipoamide + CoA ⇌ Acetyl-CoA + dihydrolipoamide  (cytosol)
   Genes: BC56_RS01170
   MetaNetX MNXR55828

24. pyruvate dehydrogenase (dihydrolipoamide dehydrogenase), EC 1.8.1.4
   dihydrolipoamide + NAD+ → H+ + lipoamide + NADH  (cytosol)
   Genes: BC56_RS01165 or BC56_RS01165 or BC56_RS23815
   MetaNetX MNXR55548

25. aldehyde dehydrogenase D glyceraldehyde NAD
   D-Glyceraldehyde + H2O + NAD+ → D-glycerate + 2 H+ + NADH  (cytosol)
   Genes: WP_000153502.1 or WP_001301920.1 or WP_000048659.1 or WP_001075665.1 or WP_000115947.1

26. 6-phospho-beta-glucosidase, EC 3.2.1.86
   6-Phospho-beta-D-glucosyl-(1,4)-D-glucose + H2O → D-Glucose 6-phosphate + D-glucose  (cytosol)
   Genes: (BC56_RS08715 or WP_000110348.1 or WP_000078748.1 or WP_001310226.1) or (BC56_RS08715 or WP_000110348.1 or WP_001310226.1 or WP_000078748.1)
   MetaNetX MNXR93692

27. aldose 1-epimerase (glucose), reversible, EC 5.1.3.3
   beta D-glucose ⇌ D-glucose  (cytosol)
   Genes: (BC56_RS21655 or WP_001167549.1) or BC56_RS21640
   MetaNetX MNXR93728

28. Hexokinase (D-Glucose:ATP), EC 2.7.1.1, 2.7.1.2
   ATP + D-glucose → ADP + D-Glucose 6-phosphate + H+  (cytosol)
   Genes: BC56_RS11000 or WP_000170346.1
   Rhea 17828; KEGG R00299; MetaNetX MNXR100612

29. Enolase, EC 4.2.1.11
   D-Glycerate 2-phosphate ⇌ H2O + Phosphoenolpyruvate  (cytosol)
   Genes: 868154.3.3477_3.peg
   Rhea 10167; KEGG R00658; MetaNetX MNXR97932

30. Pyruvate Kinase, EC 2.7.1.40
   ADP + H+ + Phosphoenolpyruvate → ATP + Pyruvate  (cytosol)
   Genes: 868154.3.2244_36.peg or 868154.3.2440_36.peg
   Rhea 18160; KEGG R00200; MetaNetX MNXR103371

31. L-Lactate Dehydrogenase, EC 1.1.1.27
   L-lactate + NAD+ ⇌ H+ + NADH + Pyruvate  (cytosol)
   Genes: BC56_RS05455 or BC56_RS05455
   Rhea 23447; KEGG R00703; MetaNetX MNXR101040

32. phosphoenolpyruvate synthase, EC 2.7.9.2
   ATP + H2O + Pyruvate → AMP + 2 H+ + Phosphoenolpyruvate + phosphate  (cytosol)
   Genes: WP_000069324.1 or BC56_RS14745
   MetaNetX MNXR4414

33. fructose-1-phosphate kinase, EC 2.7.1.56
   ATP + D-Fructose 1-phosphate → ADP + D-Fructose 1,6-bisphosphate + H+  (cytosol)
   Genes: ((BC56_RS12005 or WP_000091263.1) and unknown gene) or (WP_000053415.1 or BC56_RS21650)
   MetaNetX MNXR2301

34. Glucose-1-phosphatase, irreversible
   D-Glucose 1-phosphate + H2O → D-glucose + phosphate  (cytosol)
   Genes: BC56_RS19400

35. glucose-1-phosphate adenylyltransferase, EC 2.7.7.27
   ATP + D-Glucose 1-phosphate + H+ → ADP alpha-D-glucoside(2-) + Diphosphate  (cytosol)
   Genes: (WP_000253975.1 or BC56_RS06485) and unknown gene
   MetaNetX MNXR33815

36. ATPD-glucose 6-phosphotransferase, EC 2.7.1.1
   ATP + beta D-glucose → ADP + beta-D-glucose 6-phosphate + H+  (cytosol)
   Genes: WP_000170346.1 or BC56_RS11000
   MetaNetX MNXR5673

37. 3-Phospho-D-erythronate hydro-lyase
   3-Phospho-D-erythronate ⇌ H2O + Phosphoenol-4-deoxy-3-tetrulosonate  (cytosol)
   Genes: WP_001255621.1 or BC56_RS11580

38. Phosphofructokinase, EC 2.7.1.11
   ATP + D-Tagatose 6-phosphate → ADP + H+ + D-Tagatose 1,6-biphosphate  (cytosol)
   Genes: (unknown gene and (BC56_RS12005 or WP_000091263.1)) or (WP_000053415.1 or BC56_RS21650)
   MetaNetX MNXR4173

Genes: WP_000110348.1, WP_001310226.1, WP_000078748.1, BC56_RS08715, BC56_RS09680, BC56_RS19890, WP_000775783.1, BC56_RS15905, BC56_RS05535, BC56_RS23665, BC56_RS17430, BC56_RS16650, BC56_RS02300, WP_000153502.1, WP_001301920.1, WP_001075665.1, WP_000048659.1, WP_000115947.1, BC56_RS12700, 868154.3.3477_3.peg, 868154.3.2775_4.peg, 868154.3.3648_5.peg, 868154.3.4185_5.peg, 868154.3.3659_10.peg, 868154.3.4647_10.peg, 868154.3.4987_8.peg, BC56_RS12005, WP_000091263.1, WP_000053415.1, BC56_RS21650, BC56_RS19400, BC56_RS03475, WP_000789986.1, BC56_RS21655, WP_001167549.1, BC56_RS21640, WP_000253975.1, BC56_RS06485, BC56_RS11000, WP_000170346.1, BC56_RS05455, BC56_RS01170, BC56_RS01165, BC56_RS23815, WP_001255621.1, BC56_RS11580, 868154.3.2293_23.peg, 868154.3.4637_22.peg, 868154.3.4769_27.peg, 868154.3.3649_30.peg, 868154.3.4341_34.peg, 868154.3.5152_33.peg, 868154.3.639_33.peg, BC56_RS21995, WP_000069324.1, BC56_RS14745, 868154.3.2244_36.peg, 868154.3.2440_36.peg, 868154.3.4641_45.peg

Subsystem: Glycolysis/gluconeogenesis